Path2Models BMID000000141257: Betalain biosynthesis
Organism: Bacillus thuringiensis (strain BMB171)
3 reactions and 2 genes.
The model assigns no subsystems; reactions are grouped by the KEGG pathway of their KEGG reaction, so a group may be only a fragment of its pathway. Arrows are two-way because the pipeline did not curate directions.

1. 1,2-Benzenediol:oxygen oxidoreductase, EC 1.10.3.1, 1.14.18.1
   dioxygen + 2 L-tyrosine zwitterion <-> 2 L-dopa zwitterion  (intracellular)
   Genes: BMB171_P0244 or MetaCyc_GJBQ_5481_MONOMER

2. L-Tyrosine,L-dopa:oxygen oxidoreductase, EC 1.10.3.1, 1.14.18.1
   L-dopa zwitterion + dioxygen + L-tyrosine zwitterion <-> L-dopaquinone zwitterion + H2O + L-dopa zwitterion  (intracellular)
   Genes: BMB171_P0244

3. R02962
   H(+) + leucodopachrome <-> L-dopaquinone zwitterion  (intracellular)